One subsystem of AGORA2 Curtobacterium flaccumfaciens UCD AKU, a genome-scale metabolic model of Curtobacterium flaccumfaciens UCD AKU, version 2.01: 5 reactions and 4 genes.

reaction | equation | compartment | EC | gene rule | PMID
acyl-CoA dehydrogenase (hexanoyl-CoA) | H+ + trans-Hex-2-enoyl-CoA + NADH <=> Hexanoyl-CoA (n-C6:0CoA) + NAD+ | cytosol | 1.3.8.1 | g.31863.CDS.756 | -
glutaryl-CoA dehydrogenase | FAD + glutaryl-CoA(5-) + H+ => crotonoyl-CoA(4-) + CO2 + FADH2 | cytosol | 1.3.8.6 | g.31863.CDS.2589 | -
acyl-CoA dehydrogenase (butanoyl-CoA) | crotonoyl-CoA(4-) + H+ + NADH <=> Butanoyl-CoA + NAD+ | cytosol | 1.3.8.1 | g.31863.CDS.756 | -
acetoacetyl-CoA reductase reversible | Acetoacetyl-CoA + H+ + NADPH => (S)-3-hydroxybutanoyl-CoA(4-) + NADP+ | cytosol | - | g.31863.CDS.367 or g.31863.CDS.367 | -
(S)-3-Hydroxybutanoyl-coa[c] 3-epimerase | (S)-3-hydroxybutanoyl-CoA(4-) <=> (R)-3-hydroxybutanoyl-CoA(4-) | cytosol | 5.1.2.3 | g.31863.CDS.2053 or g.31863.CDS.2053 | -

Genes: g.31863.CDS.2053, g.31863.CDS.756, g.31863.CDS.2589, g.31863.CDS.367

Subsystem: Butanoate metabolism